# ABC transporters - Brachybacterium sp. NBEC-018
KEGG pathway brha02010
Organism: Brachybacterium sp. NBEC-018 (Prokaryotes > Bacteria > Actinomycetota > Brachybacterium)
Derived from the reference map by orthology, which does not show that the pathway is active here.
Only part of this genome's gene assignments is listed here.
Class: Environmental Information Processing > Membrane transport

Interactions and regulation (reference wiring, genes placed by orthology)
* Orthophosphate is linked to the complex of pstB + pstA + pstC + pstS (relation type not given).
* L-Glutamine is linked to the complex of NLU66_17010 [glnQ] + NLU66_17015 [glnH] (relation type not given).
* Alkanesulfonate is linked to the complex of NLU66_05195 [ssuB]/NLU66_06115 [ssuB] + NLU66_05200 [ssuC]/NLU66_06125 [ssuC] + NLU66_05205 [ssuA]/NLU66_06120 [ssuA] (relation type not given).
* Molybdate is linked to the complex of NLU66_10725 [modC] + NLU66_10730 [modB] + modA (relation type not given).
* L-Glutamate is linked to the complex of NLU66_01700 [gluA]/NLU66_14780 [gluA] + NLU66_01685 [gluD]/NLU66_14795 [gluD] + NLU66_01690 [gluC]/NLU66_14790 [gluC] + NLU66_01695 [gluB]/NLU66_14785 [gluB] (relation type not given).
* Maltose/Maltodextrin is linked to ugpC (relation type not given).
* Betaine/Choline/L-Proline is linked to the complex of NLU66_00650 [opuA]/NLU66_01640 [opuA] + NLU66_00645 [opuBD] group (NLU66_00645 [opuBD], NLU66_00655 [opuBD], NLU66_01630 [opuBD], NLU66_01635 [opuBD]) + NLU66_00660 [opuC]/NLU66_01625 [opuC] (relation type not given).
* Galactose oligosaccharide/Cyclomaltodextrin/Maltodextrin is linked to the complex of ugpC + NLU66_14040 [ganQ] + NLU66_14035 [ganP] + NLU66_14030 [cycB] (relation type not given).
* Melibiose/Raffinose/Isomaltotriose is linked to the complex of ugpC + NLU66_02300 [msmG] group (NLU66_02300 [msmG], NLU66_02440 [msmG], NLU66_02655 [msmG], NLU66_02875 [msmG], NLU66_11030 [msmG]) + NLU66_02295 [msmF] group (NLU66_02295 [msmF], NLU66_02445 [msmF], NLU66_02870 [msmF], NLU66_11035 [msmF]) + NLU66_02290 [msmE]/NLU66_02865 [msmE]/NLU66_11040 [msmE] (relation type not given).
* Mannitol/D-Sorbitol is linked to ugpC (relation type not given).
* D-Methionine is linked to the complex of NLU66_01245 [metN] + NLU66_01240 [metI] + NLU66_01235 [metQ] (relation type not given).
* Sucrose/Maltose/alpha,alpha-Trehalose is linked to the complex of NLU66_06500 [aglE] + ugpC + NLU66_06490 [aglG] + NLU66_06495 [aglF] (relation type not given).
* Digalacturonate is linked to the complex of NLU66_02210 [aguG] + NLU66_02205 [aguF] + NLU66_02200 [aguE] (relation type not given).
* Aldotetraouronic acid is linked to the complex of NLU66_02125 [lplC] group (NLU66_02125 [lplC], NLU66_02260 [lplC], NLU66_04275 [lplC], NLU66_04690 [lplC], NLU66_10840 [lplC], NLU66_13640 [lplC]) + NLU66_02130 [lplB] group (NLU66_02130 [lplB], NLU66_02265 [lplB], NLU66_04270 [lplB], NLU66_04685 [lplB], NLU66_10835 [lplB], NLU66_13645 [lplB]) + NLU66_02120 [lplA] group (NLU66_02120 [lplA], NLU66_02270 [lplA], NLU66_04680 [lplA], NLU66_10845 [lplA]) (relation type not given).
* Oligopeptide is linked to the complex of NLU66_03145 [oppF]/NLU66_14545 [oppF] + NLU66_14550 [oppC] + NLU66_14555 [oppB] + NLU66_14560 [oppA] (relation type not given).
* alpha,alpha-Trehalose/Maltose is linked to the complex of NLU66_11130 [thuG] + NLU66_11125 [thuF] + NLU66_11120 [thuE] (relation type not given).
* N-Acetyl-D-glucosamine is linked to the complex of NLU66_07705 [ngcG] + NLU66_07700 [ngcF] + ngcE (relation type not given).
* Glutathione is linked to the complex of NLU66_15975 [gsiA] + NLU66_15970 [gsiD] + NLU66_15965 [gsiC] + NLU66_15980 [gsiB] (relation type not given).
* Cellobiose is linked to the complex of ugpC + NLU66_09940 [cebG] + NLU66_09945 [cebF] + NLU66_09950 [cebE] (relation type not given).
* alpha-1,5-L-Arabinobiose/alpha-1,5-L-Arabinotriose/alpha-1,5-L-Arabinotetraose is linked to the complex of ugpC + NLU66_00180 [araQ] + NLU66_00175 [araP] + NLU66_00170 [araN] (relation type not given).
* Chitobiose is linked to the complex of NLU66_02360 [dasC] + ugpC (relation type not given).
* Coelichelin/Fe-enterobactin is linked to the complex of NLU66_02240 [fepB]/NLU66_06345 [fagD] + NLU66_02230 [fepD]/NLU66_06350 [fepD] + NLU66_00490 [fepC] group (NLU66_00490 [fepC], NLU66_02220 [fepC], NLU66_03575 [fepC], NLU66_17270 [fepC]) + NLU66_00495 [fepG] group (NLU66_00495 [fepG], NLU66_02225 [fepG], NLU66_03580 [fepG], NLU66_06355 [fepG], NLU66_17275 [fepG], NLU66_17400 [fepG]) (relation type not given).
* Fe(III)hydroxamate is linked to the complex of NLU66_17190 [fhuD] + NLU66_17185 [fhuB] + NLU66_17195 [fhuC] (relation type not given).
* D-Glucose/D-Mannose is linked to ugpC (relation type not given).
* Adenosine/Inosine/Uridine is linked to the complex of NLU66_08975 [bmpA] + NLU66_08990 [nupC] + NLU66_08980 [nupA] + NLU66_08985 [nupB] (relation type not given).
* Zinc cation is linked to the complex of NLU66_11435 [znuC] + NLU66_11430 [znuB] + NLU66_11440 [znuA] (relation type not given).
* Biotin is linked to NLU66_16980 [bioY] (relation type not given).
* Erythritol is linked to the complex of NLU66_02685 [eryE] + NLU66_02680 [eryF] + NLU66_02675 [eryG] (relation type not given).
* Biotin is linked to the complex of NLU66_05160 [ecfT]/NLU66_16360 [ecfT] + NLU66_16980 [bioY] (relation type not given).
* sn-Glycerol 3-phosphate is linked to the complex of NLU66_03800 [ugpE]/NLU66_12065 [ugpE] + NLU66_03795 [ugpA]/NLU66_12070 [ugpA] + NLU66_03805 [ugpB]/NLU66_12060 [ugpB] (relation type not given).

Genes
* NLU66_10725: ATP-binding cassette domain-containing protein [K02017; EC 7.3.2.5]
* NLU66_10730: ABC transporter permease [K02018]
* modA (NLU66_10735): molybdate ABC transporter substrate-binding protein [K02020]
* pstB (NLU66_06650): phosphate ABC transporter ATP-binding protein PstB [K02036; EC 7.3.2.1]
* pstC (NLU66_06640): phosphate ABC transporter permease subunit PstC [K02037]
* pstA (NLU66_06645): phosphate ABC transporter permease PstA [K02038]
* pstS (NLU66_06635): phosphate ABC transporter substrate-binding protein PstS [K02040]
* NLU66_01245: methionine ABC transporter ATP-binding protein [K02071]
* NLU66_01240: ABC transporter permease [K02072]
* NLU66_01235: MetQ/NlpA family ABC transporter substrate-binding protein [K02073]
* NLU66_16980: biotin transporter BioY [K03523]
* NLU66_03805: extracellular solute-binding protein [K05813]
* NLU66_12060: ABC transporter substrate-binding protein [K05813]
* NLU66_03795: sugar ABC transporter permease [K05814]
* NLU66_12070: sugar ABC transporter permease [K05814]
* NLU66_03800: carbohydrate ABC transporter permease [K05815]
* NLU66_12065: carbohydrate ABC transporter permease [K05815]
* NLU66_00660: glycine betaine ABC transporter substrate-binding protein [K05845]
* NLU66_01625: ABC transporter substrate-binding protein [K05845]
* NLU66_00645: ABC transporter permease [K05846]
* NLU66_00655: ABC transporter permease [K05846]
* NLU66_01630: ABC transporter permease [K05846]
* NLU66_01635: ABC transporter permease subunit [K05846]
* NLU66_00650: ABC transporter ATP-binding protein [K05847; EC 7.6.2.9]
* NLU66_01640: ATP-binding cassette domain-containing protein [K05847; EC 7.6.2.9]
* NLU66_08975: BMP family ABC transporter substrate-binding protein [K07335]
* ftsX (NLU66_09505): permease-like cell division protein FtsX [K09811]
* ftsE (NLU66_09500): cell division ATP-binding protein FtsE [K09812]
* NLU66_11440: metal ABC transporter substrate-binding protein [K09815]
* NLU66_11430: metal ABC transporter permease [K09816]
* NLU66_11435: metal ABC transporter ATP-binding protein [K09817; EC 7.2.2.20]
* NLU66_01695: glutamate ABC transporter substrate-binding protein [K10005]
* NLU66_14785: glutamate ABC transporter substrate-binding protein [K10005]
* NLU66_01690: amino acid ABC transporter permease [K10006]
* NLU66_14790: amino acid ABC transporter permease [K10006]
* NLU66_01685: amino acid ABC transporter permease [K10007]
* NLU66_14795: ABC transporter permease subunit [K10007]
* NLU66_01700: amino acid ABC transporter ATP-binding protein [K10008; EC 7.4.2.1]
* NLU66_14780: amino acid ABC transporter ATP-binding protein [K10008; EC 7.4.2.1]
* NLU66_17015: amino acid ABC transporter substrate-binding protein/permease [K10036]
* NLU66_17010: amino acid ABC transporter ATP-binding protein [K10038; EC 7.4.2.1]
* ugpC (NLU66_13800): sn-glycerol-3-phosphate ABC transporter ATP-binding protein UgpC [K10112; EC 7.5.2.-]
* NLU66_02290: extracellular solute-binding protein [K10117]
* NLU66_02865: extracellular solute-binding protein [K10117]
* NLU66_11040: extracellular solute-binding protein [K10117]
* NLU66_02295: sugar ABC transporter permease [K10118]
* NLU66_02445: sugar ABC transporter permease [K10118]
* NLU66_02870: sugar ABC transporter permease [K10118]
* NLU66_11035: sugar ABC transporter permease [K10118]
* NLU66_02300: carbohydrate ABC transporter permease [K10119]
* NLU66_02440: carbohydrate ABC transporter permease [K10119]
* NLU66_02655: carbohydrate ABC transporter permease [K10119]
* NLU66_02875: carbohydrate ABC transporter permease [K10119]
* NLU66_11030: carbohydrate ABC transporter permease [K10119]
* ngcE (NLU66_07695): N-acetylglucosamine/diacetylchitobiose ABC transporter substrate-binding protein [K10200]
* NLU66_07700: sugar ABC transporter permease [K10201]
* NLU66_07705: carbohydrate ABC transporter permease [K10202]
* NLU66_06500: extracellular solute-binding protein [K10232]
* NLU66_06495: sugar ABC transporter permease [K10233]
* NLU66_06490: carbohydrate ABC transporter permease [K10234]
* NLU66_11120: ABC transporter substrate-binding protein [K10236]
* NLU66_11125: sugar ABC transporter permease [K10237]
* NLU66_11130: carbohydrate ABC transporter permease [K10238]
* NLU66_09950: extracellular solute-binding protein [K10240]
* NLU66_09945: sugar ABC transporter permease [K10241]
* NLU66_09940: carbohydrate ABC transporter permease [K10242]
* chvE (NLU66_04825): sugar ABC transporter substrate-binding protein [K10546]
* gguB (NLU66_04835): sugar ABC transporter permease [K10547]
* gguA (NLU66_04830): sugar ABC transporter ATP-binding protein [K10548; EC 7.5.2.-]
* NLU66_03145: ABC transporter ATP-binding protein [K10823]
* NLU66_14545: ABC transporter ATP-binding protein [K10823]
* NLU66_17195: ABC transporter ATP-binding protein [K10829; EC 7.2.2.16]
* NLU66_15980: ABC transporter family substrate-binding protein [K13889]
* NLU66_15965: ABC transporter permease [K13890]
* NLU66_15970: ABC transporter permease [K13891]
* NLU66_15975: ABC transporter ATP-binding protein [K13892]
* NLU66_05205: ABC transporter substrate-binding protein [K15553]
* NLU66_06120: aliphatic sulfonate ABC transporter substrate-binding protein [K15553]
* NLU66_05200: ABC transporter permease [K15554]
* NLU66_06125: ABC transporter permease [K15554]
* NLU66_05195: ABC transporter ATP-binding protein [K15555; EC 7.6.2.14]
* NLU66_06115: ABC transporter ATP-binding protein [K15555; EC 7.6.2.14]
* NLU66_14560: ABC transporter substrate-binding protein [K15580]
* NLU66_14555: ABC transporter permease [K15581]
* NLU66_14550: ABC transporter permease [K15582]
* NLU66_14030: extracellular solute-binding protein [K15770]
* NLU66_14035: ABC transporter permease subunit [K15771]
* NLU66_14040: sugar ABC transporter permease [K15772]
* cydC (NLU66_10545): thiol reductant ABC exporter subunit CydC [K16012]
* cydD (NLU66_10550): thiol reductant ABC exporter subunit CydD [K16013]
* NLU66_05160: energy-coupling factor transporter transmembrane protein EcfT [K16785]
* NLU66_16360: energy-coupling factor transporter transmembrane protein EcfT [K16785]
* NLU66_02675: D-ribose ABC transporter substrate-binding protein [K17202]
* NLU66_02680: ABC transporter permease [K17203]
* NLU66_02685: sugar ABC transporter ATP-binding protein [K17204]
* NLU66_00170: extracellular solute-binding protein [K17234]
* NLU66_00175: sugar ABC transporter permease [K17235]
* NLU66_00180: carbohydrate ABC transporter permease [K17236]
* NLU66_02200: extracellular solute-binding protein [K17241]
* NLU66_02205: sugar ABC transporter permease [K17242]
* NLU66_02210: carbohydrate ABC transporter permease [K17243]
* NLU66_02120: ABC transporter substrate-binding protein [K17318]
* NLU66_02270: extracellular solute-binding protein [K17318]
* NLU66_04680: extracellular solute-binding protein [K17318]
* NLU66_10845: extracellular solute-binding protein [K17318]
* NLU66_02130: ABC transporter permease subunit [K17319]
* NLU66_02265: ABC transporter permease subunit [K17319]
* NLU66_04270: ABC transporter permease subunit [K17319]
* NLU66_04685: sugar ABC transporter permease [K17319]
* NLU66_10835: ABC transporter permease subunit [K17319]
* NLU66_13645: ABC transporter permease subunit [K17319]
* NLU66_02125: carbohydrate ABC transporter permease [K17320]
* NLU66_02260: carbohydrate ABC transporter permease [K17320]
* NLU66_04275: carbohydrate ABC transporter permease [K17320]
* NLU66_04690: carbohydrate ABC transporter permease [K17320]
* NLU66_10840: carbohydrate ABC transporter permease [K17320]
* NLU66_13640: carbohydrate ABC transporter permease [K17320]
* NLU66_02360: carbohydrate ABC transporter permease [K17331]
* NLU66_06775: ATP-binding cassette domain-containing protein [K18230]
* NLU66_05255: ABC transporter ATP-binding protein/permease [K18887]
* NLU66_05940: ABC transporter ATP-binding protein/permease [K18887]
* NLU66_05260: ABC transporter ATP-binding protein/permease [K18888]
* NLU66_05945: ABC transporter ATP-binding protein/permease [K18888]
* NLU66_02240: ABC transporter substrate-binding protein [K23185]
* NLU66_02230: iron chelate uptake ABC transporter family permease subunit [K23186]
* NLU66_06350: iron ABC transporter permease [K23186]
* NLU66_00495: iron chelate uptake ABC transporter family permease subunit [K23187]
* NLU66_02225: iron chelate uptake ABC transporter family permease subunit [K23187]
* NLU66_03580: iron chelate uptake ABC transporter family permease subunit [K23187]
* NLU66_06355: iron ABC transporter permease [K23187]
* NLU66_17275: iron chelate uptake ABC transporter family permease subunit [K23187]
* NLU66_17400: iron chelate uptake ABC transporter family permease subunit [K23187]
* NLU66_00490: ABC transporter ATP-binding protein [K23188; EC 7.2.2.17, 7.2.2.-]
* NLU66_02220: ABC transporter ATP-binding protein [K23188; EC 7.2.2.17, 7.2.2.-]
* NLU66_03575: ABC transporter ATP-binding protein [K23188; EC 7.2.2.17, 7.2.2.-]
* NLU66_17270: ABC transporter ATP-binding protein [K23188; EC 7.2.2.17, 7.2.2.-]
* NLU66_17190: iron-siderophore ABC transporter substrate-binding protein [K23227]
* NLU66_17185: iron ABC transporter permease [K23228]
* NLU66_08985: ABC transporter permease [K23535]
* NLU66_08990: ABC transporter permease [K23536]
* NLU66_08980: ABC transporter ATP-binding protein [K23537]
* NLU66_06345: ABC transporter substrate-binding protein [K25286]
